One subsystem of PS_utrecht_gapfilled_RCH2-xylose (NJPBioInfoProjects/bf768_final_project_psimiae_database), a genome-scale metabolic model of an organism or community that the file does not name: 6 reactions.
The model file names no subsystems; reactions are grouped by the subsystem or pathway that their identifiers have in BiGG, VMH, KEGG or MetaCyc, so a group may be only a fragment of its pathway.

reaction | equation | compartment | EC | gene rule | PMID
5-methyltetrahydrofolate:NAD+ oxidoreductase | NADH + H+ + 5-10-Methylenetetrahydrofolate → 5-Methyltetrahydrofolate + NAD | cytosol | 1.5.1.20 | - | -
5,10-methylenetetrahydrofolate:NADP+ oxidoreductase | 5-10-Methylenetetrahydrofolate + NADP → 5-10-Methenyltetrahydrofolate + NADPH | cytosol | 1.5.1.5 | - | -
5,10-Methenyltetrahydrofolate 5-hydrolase(decyclizing) | 5-10-Methenyltetrahydrofolate + H2O → H+ + 10-Formyltetrahydrofolate | cytosol | 3.5.4.9 | - | -
5-Formiminotetrahydrofolate ammonia-lyase (cyclizing) | NH3 + 5-10-Methenyltetrahydrofolate → 5-Formiminotetrahydrofolate + 2 H+ | cytosol | 4.3.1.4 | - | -
rxn03005 | 5-10-Methenyltetrahydrofolate + GAR + H2O → 2 H+ + N-Formyl-GAR + Tetrahydrofolate | cytosol | 2.1.2.2 | - | -
5,6,7,8-Tetrahydrofolate:NAD+ oxidoreductase | Folate + 2 NADH + 2 H+ → 2 NAD + Tetrahydrofolate | cytosol | 1.5.1.3 | - | -

Subsystem: One carbon pool by folate